Pentose and glucuronate interconversions in an organism or community that the file does not name
Subsystem of SRR9205625.asm1 (Gibbons-Lab/2021_microbiome_course_data), a genome-scale metabolic model of an organism or community that the file does not name. It holds 3 reactions and 2 genes.
The model file names no subsystems; reactions are grouped by the subsystem or pathway that their identifiers have in BiGG, VMH, KEGG or MetaCyc, so a group may be only a fragment of its pathway.

1. Alpha-N-arabinofuranosidase (ABFA)
   Alpha-L-Arabinan (3 subunits) + 2 H2O -> 3 L-Arabinose  (extracellular space)
   Genes: k141_51_21
   MetaNetX MNXR95166

2. D-arabinitol transport in via proton symporter (ABTpp2)
   D-Arabitol [extracellular space] + H+ [extracellular space] -> D-Arabitol [cytosol] + H+ [cytosol]
   Genes: k141_62_204
   MetaNetX MNXR95189

3. D-arabitol dehydrogenase (ABTDG), EC 1.1.1.11
   D-Arabitol + NAD+ <-> H+ + NADH + D-Xylulose  (cytosol)
   Rhea 17921, 17922; KEGG R05604; MetaNetX MNXR95188

Genes: k141_51_21, k141_62_204